A KEGG organism pathway
Organism: Anoxybacillus sp. B7M1 (Prokaryotes > Bacteria > Bacilli > Anoxybacillus) (part 3 of 3)
The steps and any description are KEGG's general ones. This genome's genes are matched to them by orthology.

Further reactions
- L-Ornithine <=> L-Glutamate 5-semialdehyde. L-Ornithine + 2-Oxoglutarate <=> L-Glutamate 5-semialdehyde + L-Glutamate (R00667, EC 2.6.1.13). Catalysed by ornithine--oxo-acid transaminase: rocD (GFC29_3574).
- L-Glutamate 5-semialdehyde <=> L-Glutamyl 5-phosphate. L-Glutamate 5-semialdehyde + Orthophosphate + NADP+ <=> L-Glutamyl 5-phosphate + NADPH + H+ (R03313, EC 1.2.1.41). Catalysed by glutamate-5-semialdehyde dehydrogenase: proA (GFC29_1218).
- N-Acetyl-L-glutamate 5-semialdehyde <=> N-Acetyl-L-glutamate 5-phosphate. N-Acetyl-L-glutamate 5-semialdehyde + Orthophosphate + NADP+ <=> N-Acetyl-L-glutamate 5-phosphate + NADPH + H+ (R03443, EC 1.2.1.38). Catalysed by N-acetyl-gamma-glutamyl-phosphate reductase: argC (GFC29_3611).
- S-Adenosylmethioninamine + Putrescine <=> Spermidine. S-Adenosylmethioninamine + Putrescine <=> 5'-Methylthioadenosine + Spermidine (R01920, EC 2.5.1.16). Catalysed by spermidine synthase: speE (GFC29_2658), speE (GFC29_823).
- sn-Glycerol 3-phosphate <=> Glycerone phosphate. sn-Glycerol 3-phosphate + NAD+ <=> Glycerone phosphate + NADH + H+ (R00842, EC 1.1.1.94). Catalysed by glycerol-3-phosphate dehydrogenase (NAD(P)+): GFC29_1491.
- sn-Glycerol 3-phosphate <=> Glycerone phosphate. sn-Glycerol 3-phosphate + NADP+ <=> Glycerone phosphate + NADPH + H+ (R00844, EC 1.1.1.94). Catalysed by glycerol-3-phosphate dehydrogenase (NAD(P)+): GFC29_1491.
- sn-Glycerol 3-phosphate <=> Glycerone phosphate. sn-Glycerol 3-phosphate + FAD <=> Glycerone phosphate + FADH2 (R00848, EC 1.1.5.3). Catalysed by glycerol-3-phosphate dehydrogenase: GFC29_2485.
- sn-Glycerol 3-phosphate <=> 1-Acyl-sn-glycerol 3-phosphate. Acyl phosphate + sn-Glycerol 3-phosphate <=> 1-Acyl-sn-glycerol 3-phosphate + Orthophosphate (R12241, EC 2.3.1.275). Catalysed by acyl phosphate:glycerol-3-phosphate acyltransferase: plsY (GFC29_784).
- D-Ribulose 5-phosphate <=> D-Xylulose 5-phosphate (R01529, EC 5.1.3.1). Catalysed by ribulose-phosphate 3-epimerase: rpe (GFC29_1284), rpe (GFC29_349).
- 2-Polyprenyl-6-methoxy-1,4-benzoquinone <=> 2-Polyprenyl-3-methyl-6-methoxy-1,4-benzoquinone. 2-Polyprenyl-6-methoxy-1,4-benzoquinone + S-Adenosyl-L-methionine <=> 2-Polyprenyl-3-methyl-6-methoxy-1,4-benzoquinone + S-Adenosyl-L-homocysteine (R08774). Catalysed by demethylmenaquinone methyltransferase / 2-methoxy-6-polyprenyl-1,4-benzoquinol methylase: menG.
- D-Fructose 6-phosphate <=> D-Fructose 1,6-bisphosphate. ATP + D-Fructose 6-phosphate <=> ADP + D-Fructose 1,6-bisphosphate (R00756, EC 2.7.1.11). Catalysed by 6-phosphofructokinase 1: pfkA (GFC29_2023).
- D-Fructose 1,6-bisphosphate <=> Glycerone phosphate + D-Glyceraldehyde 3-phosphate (R01068, EC 4.1.2.13). Catalysed by fructose-bisphosphate aldolase, class II: GFC29_1346, fba (GFC29_2641).
- D-Glyceraldehyde 3-phosphate <=> Glycerone phosphate (R01015, EC 5.3.1.1). Catalysed by triosephosphate isomerase (TIM): tpiA (GFC29_2344).
- D-Glyceraldehyde 3-phosphate <=> 3-Phospho-D-glyceroyl phosphate. D-Glyceraldehyde 3-phosphate + Orthophosphate + NAD+ <=> 3-Phospho-D-glyceroyl phosphate + NADH + H+ (R01061, EC 1.2.1.12, 1.2.1.59). Catalysed by glyceraldehyde 3-phosphate dehydrogenase (phosphorylating): gap (GFC29_2346); glyceraldehyde-3-phosphate dehydrogenase (NAD(P)+) (phosphorylating): gap (GFC29_2009).
- D-Glyceraldehyde 3-phosphate <=> 3-Phospho-D-glyceroyl phosphate. D-Glyceraldehyde 3-phosphate + Orthophosphate + NADP+ <=> 3-Phospho-D-glyceroyl phosphate + NADPH + H+ (R01063, EC 1.2.1.59). Catalysed by glyceraldehyde-3-phosphate dehydrogenase (NAD(P)+) (phosphorylating): gap.
- D-Glyceraldehyde 3-phosphate + D-Fructose 6-phosphate <=> D-Erythrose 4-phosphate + D-Xylulose 5-phosphate. D-Fructose 6-phosphate + D-Glyceraldehyde 3-phosphate <=> D-Erythrose 4-phosphate + D-Xylulose 5-phosphate (R01067, EC 2.2.1.1). Catalysed by transketolase: tkt (GFC29_540), GFC29_883, GFC29_884.
- D-Glyceraldehyde 3-phosphate + Sedoheptulose 7-phosphate <=> D-Xylulose 5-phosphate + D-Ribose 5-phosphate. Sedoheptulose 7-phosphate + D-Glyceraldehyde 3-phosphate <=> D-Ribose 5-phosphate + D-Xylulose 5-phosphate (R01641, EC 2.2.1.1). Catalysed by transketolase: tkt, GFC29_883, GFC29_884.
- D-Ribose 5-phosphate <=> 5-Phospho-alpha-D-ribose 1-diphosphate. ATP + D-Ribose 5-phosphate <=> AMP + 5-Phospho-alpha-D-ribose 1-diphosphate (R01049, EC 2.7.6.1). Catalysed by ribose-phosphate pyrophosphokinase: prs (GFC29_2804).
- D-Ribose 5-phosphate <=> D-Ribulose 5-phosphate (R01056, EC 5.3.1.6). Catalysed by ribose 5-phosphate isomerase B: rpiB (GFC29_2621).
- D-Glyceraldehyde 3-phosphate + Sedoheptulose 7-phosphate <=> D-Erythrose 4-phosphate + D-Fructose 6-phosphate. Sedoheptulose 7-phosphate + D-Glyceraldehyde 3-phosphate <=> D-Erythrose 4-phosphate + D-Fructose 6-phosphate (R08575, EC 2.2.1.2). Catalysed by transaldolase: fsa (GFC29_2640).
- D-Fructose 6-phosphate <=> D-Fructose 1,6-bisphosphate. D-Fructose 1,6-bisphosphate + H2O <=> D-Fructose 6-phosphate + Orthophosphate (R00762, EC 3.1.3.11). Catalysed by fructose-1,6-bisphosphatase II: glpX (GFC29_2638).
- 2-Oxoadipate <=> Glutaryl-CoA. 2-Oxoadipate + CoA + NAD+ <=> Glutaryl-CoA + CO2 + NADH + H+ (R01933, EC 1.2.1.-). Catalysed by dihydrolipoyl dehydrogenase: lpdA; 2-oxoglutarate dehydrogenase E2 component (dihydrolipoamide succinyltransferase): sucB.
- Indole <=> L-Tryptophan. L-Serine + Indole <=> L-Tryptophan + H2O (R00674, EC 4.2.1.20). Catalysed by tryptophan synthase alpha chain: trpA; tryptophan synthase beta chain: trpB.
- S-Adenosyl-L-methionine <=> S-Adenosylmethioninamine. S-Adenosyl-L-methionine + H+ <=> S-Adenosylmethioninamine + CO2 (R00178, EC 4.1.1.50). Catalysed by S-adenosylmethionine decarboxylase: speD (GFC29_2008).
- 2,3,4,5-Tetrahydrodipicolinate <=> N-Acetyl-L-2-amino-6-oxopimelate. 2,3,4,5-Tetrahydrodipicolinate + Acetyl-CoA + H2O <=> N-Acetyl-L-2-amino-6-oxopimelate + CoA (R04364, EC 2.3.1.89). Catalysed by tetrahydrodipicolinate N-acetyltransferase: dapD (GFC29_225).
- L-Arginine <=> Urea + L-Ornithine. L-Arginine + H2O <=> L-Ornithine + Urea (R00551, EC 3.5.3.1). Catalysed by arginase: rocF (GFC29_2953).
- L-Arginine <=> Agmatine. L-Arginine <=> Agmatine + CO2 (R00566, EC 4.1.1.19). Catalysed by arginine decarboxylase: GFC29_245.
- Agmatine <=> Putrescine. Agmatine + H2O <=> Putrescine + Urea (R01157, EC 3.5.3.11). Catalysed by agmatinase: speB (GFC29_2657), speB (GFC29_589).
- Propanoyl-CoA <=> (S)-Methylmalonyl-CoA. ATP + Propanoyl-CoA + HCO3- <=> ADP + Orthophosphate + (S)-Methylmalonyl-CoA (R01859, EC 6.4.1.3). Catalysed by propionyl-CoA carboxylase beta subunit: GFC29_1615.
- Prephenate <=> 3-(4-Hydroxyphenyl)pyruvate. Prephenate + NAD+ <=> 3-(4-Hydroxyphenyl)pyruvate + CO2 + NADH + H+ (R01728, EC 1.3.1.12). Catalysed by prephenate dehydrogenase: GFC29_1469.
- Isocitrate <=> Oxalosuccinate. Isocitrate + NADP+ <=> Oxalosuccinate + NADPH + H+ (R01899, EC 1.1.1.42). Catalysed by isocitrate dehydrogenase: icd (GFC29_2017).
- Oxalosuccinate <=> 2-Oxoglutarate. Oxalosuccinate <=> 2-Oxoglutarate + CO2 (R00268, EC 1.1.1.42). Catalysed by isocitrate dehydrogenase: icd.
- (S)-Malate <=> Oxaloacetate. (S)-Malate + Quinone <=> Oxaloacetate + Hydroquinone (R00361, EC 1.1.5.4). Catalysed by malate dehydrogenase (quinone): mqo (GFC29_64).
- (S)-Malate <=> Fumarate. (S)-Malate <=> Fumarate + H2O (R01082, EC 4.2.1.2). Catalysed by fumarate hydratase, class I: GFC29_3323; fumarate hydratase, class II: fumC (GFC29_25).
- D-Glucose 1-phosphate <=> alpha-D-Glucose 6-phosphate (R00959, EC 5.4.2.2). Catalysed by phosphoglucomutase: pgcA (GFC29_3459).
- alpha-D-Glucose 6-phosphate <=> beta-D-Glucose 6-phosphate (R02739, EC 5.3.1.9). Catalysed by glucose-6-phosphate isomerase: pgi (GFC29_2189).
- beta-D-Glucose 6-phosphate <=> D-Glucono-1,5-lactone 6-phosphate. beta-D-Glucose 6-phosphate + NADP+ <=> D-Glucono-1,5-lactone 6-phosphate + NADPH + H+ (R02736, EC 1.1.1.363, 1.1.1.49). Catalysed by glucose-6-phosphate 1-dehydrogenase: zwf (GFC29_1604).
- 6-Phospho-D-gluconate <=> D-Ribulose 5-phosphate. 6-Phospho-D-gluconate + NADP+ <=> D-Ribulose 5-phosphate + CO2 + NADPH + H+ (R01528, EC 1.1.1.44). Catalysed by 6-phosphogluconate dehydrogenase: gnd (GFC29_1608).
- 6-Phospho-D-gluconate <=> D-Ribulose 5-phosphate. 6-Phospho-D-gluconate + NAD+ <=> D-Ribulose 5-phosphate + CO2 + NADH + H+ (R10221, EC 1.1.1.343). Catalysed by 6-phosphogluconate dehydrogenase: gnd.
- beta-D-Glucose 6-phosphate <=> D-Glucono-1,5-lactone 6-phosphate. beta-D-Glucose 6-phosphate + NAD+ <=> D-Glucono-1,5-lactone 6-phosphate + NADH + H+ (R10907, EC 1.1.1.363). Catalysed by glucose-6-phosphate 1-dehydrogenase: zwf.
- alpha-D-Glucose 6-phosphate <=> beta-D-Fructose 6-phosphate (R02740, EC 5.3.1.9). Catalysed by glucose-6-phosphate isomerase: pgi.
- alpha-D-Glucose 6-phosphate <=> D-Fructose 6-phosphate (R13199, EC 5.3.1.9). Catalysed by glucose-6-phosphate isomerase: pgi.
- D-Glucose 1-phosphate <=> D-Glucose 6-phosphate (R08639, EC 5.4.2.2). Catalysed by phosphoglucomutase: pgcA.
- D-Glucose 6-phosphate <=> D-Glucose. ATP + D-Glucose <=> ADP + D-Glucose 6-phosphate (R00299, EC 2.7.1.2). Catalysed by glucokinase: glcK (GFC29_1709).
- D-Gluconic acid <=> 6-Phospho-D-gluconate. ATP + D-Gluconic acid <=> ADP + 6-Phospho-D-gluconate (R01737, EC 2.7.1.12). Catalysed by gluconokinase: GFC29_624.
- D-Glucose 6-phosphate <=> D-Fructose 6-phosphate (R00771, EC 5.3.1.9). Catalysed by glucose-6-phosphate isomerase: pgi.
- 1D-myo-Inositol 3-phosphate <=> myo-Inositol. 1D-myo-Inositol 3-phosphate + H2O <=> myo-Inositol + Orthophosphate (R01187, EC 3.1.3.25). Catalysed by myo-inositol-1(or 4)-monophosphatase: GFC29_249.
- myo-Inositol <=> 2,4,6/3,5-Pentahydroxycyclohexanone. myo-Inositol + NAD+ <=> 2,4,6/3,5-Pentahydroxycyclohexanone + NADH + H+ (R01183, EC 1.1.1.18). Catalysed by myo-inositol 2-dehydrogenase / D-chiro-inositol 1-dehydrogenase: iolG (GFC29_1351), iolG (GFC29_1356).
- Starch <=> D-Glucose 1-phosphate. Starch + Orthophosphate <=> Amylose + D-Glucose 1-phosphate (R02111, EC 2.4.1.1). Catalysed by glycogen phosphorylase: glgP (GFC29_2148); pullulanase: pulA (GFC29_2088).
- Starch <=> Maltose + Dextrin. Starch <=> Dextrin + Maltose (R02112, EC 3.2.1.133). Catalysed by cyclomaltodextrinase / maltogenic alpha-amylase / neopullulanase: nplT (GFC29_3580).
- Maltodextrin <=> Maltose. Maltodextrin + H2O <=> Maltose (R11262, EC 3.2.1.133). Catalysed by cyclomaltodextrinase / maltogenic alpha-amylase / neopullulanase: nplT.
- L-Homoserine <=> O-Succinyl-L-homoserine. Succinyl-CoA + L-Homoserine <=> CoA + O-Succinyl-L-homoserine (R01777, EC 2.3.1.46). Catalysed by homoserine O-succinyltransferase/O-acetyltransferase: metA (GFC29_761).
- O-Succinyl-L-homoserine <=> Succinate + L-Cystathionine. O-Succinyl-L-homoserine + L-Cysteine <=> L-Cystathionine + Succinate (R03260, EC 2.5.1.48). Catalysed by cystathionine gamma-synthase: GFC29_3688.
- Succinate <=> Succinyl-CoA. ATP + Succinate + CoA <=> ADP + Orthophosphate + Succinyl-CoA (R00405, EC 6.2.1.5). Catalysed by succinyl-CoA synthetase alpha subunit: sucD (GFC29_379); succinyl-CoA synthetase beta subunit: sucC (GFC29_378).
- Succinate <=> Fumarate. Quinone + Succinate <=> Hydroquinone + Fumarate (R02164, EC 1.3.5.1). Catalysed by succinate dehydrogenase flavoprotein subunit: sdhA (GFC29_1960); succinate dehydrogenase iron-sulfur subunit: GFC29_1959; succinate dehydrogenase cytochrome b subunit: sdhC (GFC29_1961).
- L-Threonine <=> 2-Oxobutanoate. L-Threonine <=> 2-Oxobutanoate + Ammonia (R00996, EC 4.3.1.19). Catalysed by threonine dehydratase: ilvA.
- Fe-coproporphyrin III <=> Coproporphyrin III. Fe-coproporphyrin III + 2 H+ <=> Coproporphyrin III + Fe2+ (R11329, EC 4.99.1.9). Catalysed by protoporphyrin/coproporphyrin ferrochelatase: hemH.
- Aminofructose 6-phosphate <=> Iminoerythrose 4-phosphate. Aminofructose 6-phosphate + D-Ribose 5-phosphate <=> Iminoerythrose 4-phosphate + Sedoheptulose 7-phosphate (R06590, EC 2.2.1.1). Catalysed by transketolase: tkt, GFC29_883, GFC29_884.
- AMP <=> ADP. ATP + AMP <=> 2 ADP (R00127, EC 2.7.4.3). Catalysed by adenylate kinase: adk (GFC29_2909).
- IMP <=> 1-(5'-Phosphoribosyl)-5-formamido-4-imidazolecarboxamide. IMP + H2O <=> 1-(5'-Phosphoribosyl)-5-formamido-4-imidazolecarboxamide (R01127, EC 3.5.4.10). Catalysed by phosphoribosylaminoimidazolecarboxamide formyltransferase / IMP cyclohydrolase: purH (GFC29_3176).
- IMP <=> Xanthosine 5'-phosphate. IMP + NAD+ + H2O <=> Xanthosine 5'-phosphate + NADH + H+ (R01130, EC 1.1.1.205). Catalysed by IMP dehydrogenase: guaB (GFC29_2759).
- Xanthosine 5'-phosphate <=> Xanthine. Xanthosine 5'-phosphate + Diphosphate <=> Xanthine + 5-Phospho-alpha-D-ribose 1-diphosphate (R02142, EC 2.4.2.22, 2.4.2.8). Catalysed by hypoxanthine phosphoribosyltransferase: hpt (GFC29_2823); xanthine phosphoribosyltransferase: xpt (GFC29_1070).
- Xanthosine 5'-phosphate <=> Xanthosine. Xanthosine 5'-phosphate + H2O <=> Xanthosine + Orthophosphate (R02719, EC 3.1.3.5). Catalysed by 5'-nucleotidase: GFC29_2260.
- Xanthosine <=> Xanthine. Xanthosine + Orthophosphate <=> Xanthine + alpha-D-Ribose 1-phosphate (R02297, EC 2.4.2.1). Catalysed by purine-nucleoside phosphorylase: GFC29_1582; purine-nucleoside phosphorylase: deoD (GFC29_1031).
- L-Asparagine <=> L-Aspartate. L-Asparagine + H2O <=> L-Aspartate + Ammonia (R00485, EC 3.5.1.1). Catalysed by L-asparaginase: GFC29_1510, GFC29_73.
- Sulfate <=> Adenylyl sulfate. ATP + Sulfate <=> Diphosphate + Adenylyl sulfate (R00529, EC 2.7.7.4). Catalysed by sulfate adenylyltransferase: sat (GFC29_3307).
- L-Asparagine <=> L-Aspartate. ATP + L-Aspartate + L-Glutamine + H2O <=> AMP + Diphosphate + L-Asparagine + L-Glutamate (R00578, EC 6.3.5.4). Catalysed by asparagine synthase (glutamine-hydrolysing): asnB (GFC29_2115), asnB (GFC29_3577), asnB (GFC29_3782).
- N-Acetylornithine <=> L-Ornithine. N-Acetylornithine + H2O <=> Acetate + L-Ornithine (R00669, EC 3.5.1.16). Catalysed by acetylornithine deacetylase: GFC29_1045.
- (S)-Lactate <=> Pyruvate. (S)-Lactate + NAD+ <=> Pyruvate + NADH + H+ (R00703, EC 1.1.1.27). Catalysed by L-lactate dehydrogenase: GFC29_1715.
- Ethanol <=> Acetaldehyde. Ethanol + NAD+ <=> Acetaldehyde + NADH + H+ (R00754, EC 1.1.1.1). Catalysed by S-(hydroxymethyl)glutathione dehydrogenase / alcohol dehydrogenase: GFC29_133; alcohol dehydrogenase, propanol-preferring: adh (GFC29_2629).
- 5-Phosphoribosylamine <=> 5-Phospho-alpha-D-ribose 1-diphosphate. 5-Phosphoribosylamine + Diphosphate + L-Glutamate <=> L-Glutamine + 5-Phospho-alpha-D-ribose 1-diphosphate + H2O (R01072, EC 2.4.2.14). Catalysed by amidophosphoribosyltransferase: purF (GFC29_3173).
- L-Leucine <=> 4-Methyl-2-oxopentanoate. L-Leucine + H2O + NAD+ <=> 4-Methyl-2-oxopentanoate + Ammonia + NADH + H+ (R01088, EC 1.4.1.9). Catalysed by leucine dehydrogenase: ldh.
- L-Leucine <=> 4-Methyl-2-oxopentanoate. L-Leucine + 2-Oxoglutarate <=> 4-Methyl-2-oxopentanoate + L-Glutamate (R01090, EC 2.6.1.42). Catalysed by branched-chain amino acid aminotransferase: ilvE.
- Butanoyl-CoA <=> Crotonoyl-CoA. Butanoyl-CoA + FAD <=> FADH2 + Crotonoyl-CoA (R01175, EC 1.3.8.1, 1.3.8.7). Catalysed by butyryl-CoA dehydrogenase: GFC29_2648; acyl-CoA dehydrogenase: GFC29_510.
- alpha-D-Glucose <=> beta-D-Glucose (R01602, EC 5.1.3.3). Catalysed by aldose 1-epimerase: GFC29_677.
- beta-D-Glucose <=> beta-D-Glucose 6-phosphate. ATP + beta-D-Glucose <=> ADP + beta-D-Glucose 6-phosphate (R01600, EC 2.7.1.2). Catalysed by glucokinase: glcK.
- Apo-[acyl-carrier protein] <=> Acyl-carrier protein. CoA + Apo-[acyl-carrier protein] <=> Adenosine 3',5'-bisphosphate + Acyl-carrier protein (R01625, EC 2.7.8.7). Catalysed by holo-[acyl-carrier protein] synthase: acpS (GFC29_3039).
- alpha-D-Glucose <=> alpha-D-Glucose 6-phosphate. ATP + alpha-D-Glucose <=> ADP + alpha-D-Glucose 6-phosphate (R01786, EC 2.7.1.2). Catalysed by glucokinase: glcK.
- N-Acetylornithine <=> N-Acetyl-L-glutamate 5-semialdehyde. N-Acetylornithine + 2-Oxoglutarate <=> N-Acetyl-L-glutamate 5-semialdehyde + L-Glutamate (R02283, EC 2.6.1.11). Catalysed by acetylornithine/N-succinyldiaminopimelate aminotransferase: argD (GFC29_3614).
- N6-Acetyl-LL-2,6-diaminoheptanedioate <=> LL-2,6-Diaminoheptanedioate. N6-Acetyl-LL-2,6-diaminoheptanedioate + H2O <=> Acetate + LL-2,6-Diaminoheptanedioate (R02733, EC 3.5.1.47). Catalysed by N-acetyldiaminopimelate deacetylase: GFC29_226.
- (R,R)-Butane-2,3-diol <=> (R)-Acetoin. (R,R)-Butane-2,3-diol + NAD+ <=> (R)-Acetoin + NADH + H+ (R02946, EC 1.1.1.4). Catalysed by (R,R)-butanediol dehydrogenase / meso-butanediol dehydrogenase / diacetyl reductase: GFC29_1272.
- (S)-3-Hydroxybutanoyl-CoA <=> Crotonoyl-CoA. (S)-3-Hydroxybutanoyl-CoA <=> Crotonoyl-CoA + H2O (R03026, EC 4.2.1.150, 4.2.1.17). Catalysed by enoyl-CoA hydratase: GFC29_1207; short-chain-enoyl-CoA hydratase: GFC29_1002, GFC29_1289, GFC29_1297, GFC29_1817.
- (S)-2-Methylbutanoyl-CoA <=> 2-Methylbut-2-enoyl-CoA. (S)-2-Methylbutanoyl-CoA + Acceptor <=> 2-Methylbut-2-enoyl-CoA + Reduced acceptor (R03172, EC 1.3.8.1, 1.3.8.7). Catalysed by butyryl-CoA dehydrogenase: GFC29_2648; acyl-CoA dehydrogenase: GFC29_510.
- Links (S)-2-Methylbutanoyl-CoA and CoA. (S)-2-Methylbutanoyl-CoA + Enzyme N6-(dihydrolipoyl)lysine <=> CoA + [Dihydrolipoyllysine-residue (2-methylpropanoyl)transferase] S-(2-methylbutanoyl)dihydrolipoyllysine (R03174, EC 2.3.1.168). Catalysed by 2-oxoisovalerate dehydrogenase E2 component (dihydrolipoyl transacylase): GFC29_1194, GFC29_1633.
- 5-Phosphoribosylamine <=> 5'-Phosphoribosylglycinamide. ATP + 5-Phosphoribosylamine + Glycine <=> ADP + Orthophosphate + 5'-Phosphoribosylglycinamide (R04144, EC 6.3.4.13). Catalysed by phosphoribosylamine---glycine ligase: GFC29_3178.
- 5'-Phosphoribosylglycinamide <=> 5'-Phosphoribosyl-N-formylglycinamide. 10-Formyltetrahydrofolate + 5'-Phosphoribosylglycinamide <=> Tetrahydrofolate + 5'-Phosphoribosyl-N-formylglycinamide (R04325, EC 2.1.2.2). Catalysed by phosphoribosylglycinamide formyltransferase 1: purN (GFC29_3175).
- 5'-Phosphoribosyl-N-formylglycinamide <=> 2-(Formamido)-N1-(5'-phosphoribosyl)acetamidine. ATP + 5'-Phosphoribosyl-N-formylglycinamide + L-Glutamine + H2O <=> ADP + Orthophosphate + 2-(Formamido)-N1-(5'-phosphoribosyl)acetamidine + L-Glutamate (R04463, EC 6.3.5.3). Catalysed by phosphoribosylformylglycinamidine synthase subunit PurS: purS (GFC29_3170); phosphoribosylformylglycinamidine synthase subunit PurQ / glutaminase: purQ; phosphoribosylformylglycinamidine synthase subunit PurL: purL (GFC29_3172).
- 2-(Formamido)-N1-(5'-phosphoribosyl)acetamidine <=> Aminoimidazole ribotide. ATP + 2-(Formamido)-N1-(5'-phosphoribosyl)acetamidine <=> ADP + Orthophosphate + Aminoimidazole ribotide (R04208, EC 6.3.3.1). Catalysed by phosphoribosylformylglycinamidine cyclo-ligase: purM (GFC29_3174).
- Aminoimidazole ribotide <=> 5-Carboxyamino-1-(5-phospho-D-ribosyl)imidazole. ATP + Aminoimidazole ribotide + HCO3- <=> ADP + Orthophosphate + 5-Carboxyamino-1-(5-phospho-D-ribosyl)imidazole (R07404, EC 6.3.4.18). Catalysed by 5-(carboxyamino)imidazole ribonucleotide synthase: purK (GFC29_3167).
- 5-Carboxyamino-1-(5-phospho-D-ribosyl)imidazole <=> 1-(5-Phospho-D-ribosyl)-5-amino-4-imidazolecarboxylate (R07405, EC 5.4.99.18). Catalysed by 5-(carboxyamino)imidazole ribonucleotide mutase: purE (GFC29_3166).
- 1-(5-Phospho-D-ribosyl)-5-amino-4-imidazolecarboxylate <=> 1-(5'-Phosphoribosyl)-5-amino-4-(N-succinocarboxamide)-imidazole. ATP + 1-(5-Phospho-D-ribosyl)-5-amino-4-imidazolecarboxylate + L-Aspartate <=> ADP + Orthophosphate + 1-(5'-Phosphoribosyl)-5-amino-4-(N-succinocarboxamide)-imidazole (R04591, EC 6.3.2.6). Catalysed by phosphoribosylaminoimidazole-succinocarboxamide synthase: purC (GFC29_3169).
- 1-(5'-Phosphoribosyl)-5-amino-4-(N-succinocarboxamide)-imidazole <=> 1-(5'-Phosphoribosyl)-5-amino-4-imidazolecarboxamide. 1-(5'-Phosphoribosyl)-5-amino-4-(N-succinocarboxamide)-imidazole <=> Fumarate + 1-(5'-Phosphoribosyl)-5-amino-4-imidazolecarboxamide (R04559, EC 4.3.2.2). Catalysed by adenylosuccinate lyase: purB (GFC29_3168).
- 1-(5'-Phosphoribosyl)-5-amino-4-imidazolecarboxamide <=> 1-(5'-Phosphoribosyl)-5-formamido-4-imidazolecarboxamide. 10-Formyltetrahydrofolate + 1-(5'-Phosphoribosyl)-5-amino-4-imidazolecarboxamide <=> Tetrahydrofolate + 1-(5'-Phosphoribosyl)-5-formamido-4-imidazolecarboxamide (R04560, EC 2.1.2.3). Catalysed by phosphoribosylaminoimidazolecarboxamide formyltransferase / IMP cyclohydrolase: purH.
- (2S,3S)-3-Hydroxy-2-methylbutanoyl-CoA <=> 2-Methylbut-2-enoyl-CoA. (2S,3S)-3-Hydroxy-2-methylbutanoyl-CoA <=> 2-Methylbut-2-enoyl-CoA + H2O (R04204, EC 4.2.1.17). Catalysed by enoyl-CoA hydratase: GFC29_1207.
- N6-Acetyl-LL-2,6-diaminoheptanedioate <=> N-Acetyl-L-2-amino-6-oxopimelate. N6-Acetyl-LL-2,6-diaminoheptanedioate + 2-Oxoglutarate <=> N-Acetyl-L-2-amino-6-oxopimelate + L-Glutamate (R04467, EC 2.6.1.-). Catalysed by aminotransferase: GFC29_203.
- 2-Octaprenyl-6-methoxy-1,4-benzoquinone <=> 2-Octaprenyl-3-methyl-6-methoxy-1,4-benzoquinone. 2-Octaprenyl-6-methoxy-1,4-benzoquinone + S-Adenosyl-L-methionine <=> 2-Octaprenyl-3-methyl-6-methoxy-1,4-benzoquinone + S-Adenosyl-L-homocysteine (R04990). Catalysed by demethylmenaquinone methyltransferase / 2-methoxy-6-polyprenyl-1,4-benzoquinol methylase: menG.
- meso-2,3-Butanediol <=> (S)-Acetoin. meso-2,3-Butanediol + NAD+ <=> (S)-Acetoin + NADH + H+ (R10504, EC 1.1.1.-). Catalysed by (R,R)-butanediol dehydrogenase / meso-butanediol dehydrogenase / diacetyl reductase: GFC29_1272.
- UDP-glucose <=> D-Glucose 1-phosphate. UTP + D-Glucose 1-phosphate <=> Diphosphate + UDP-glucose (R00289, EC 2.7.7.9). Catalysed by UTP--glucose-1-phosphate uridylyltransferase: galU (GFC29_3199).
- D-Fructose <=> D-Fructose 6-phosphate. ATP + D-Fructose <=> ADP + D-Fructose 6-phosphate (R00760, EC 2.7.1.4). Catalysed by fructokinase: GFC29_2556.
- Sucrose <=> D-Fructose. Sucrose + H2O <=> D-Fructose + D-Glucose (R00801, EC 3.2.1.20). Catalysed by alpha-glucosidase: gsj (GFC29_3492), GFC29_3585.
- (S)-3-Methyl-2-oxopentanoic acid + Enzyme N6-(lipoyl)lysine <=> [Dihydrolipoyllysine-residue (2-methylpropanoyl)transferase] S-(2-methylbutanoyl)dihydrolipoyllysine + CO2 (R04225, EC 1.2.4.4). Catalysed by 2-oxoisovalerate dehydrogenase E1 component subunit alpha: pdhA (GFC29_1196), GFC29_1635; 2-oxoisovalerate dehydrogenase E1 component subunit beta: GFC29_1195, bfmBAB (GFC29_1634).
- Enzyme N6-(dihydrolipoyl)lysine + NAD+ <=> Enzyme N6-(lipoyl)lysine + NADH + H+ (R07618, EC 1.8.1.4). Catalysed by dihydrolipoyl dehydrogenase: lpdA.
- Sinigrin-6-phosphate + H2O <=> Allyl isothiocyanate + Sulfate + D-Glucose 6-phosphate (R13792, EC 3.2.1.86). Catalysed by 6-phospho-beta-glucosidase: gmuD (GFC29_2560).

Other genes on the map
- nos (GFC29_3269): nitric oxide synthase oxygenase [K00491; EC 1.14.14.47]
- plsX (GFC29_358): fatty acid/phospholipid synthesis protein PlsX [K03621; EC 2.3.1.274]
- lytD (GFC29_2453): beta-N-acetylglucosaminidase [K23989; EC 3.2.1.96]

This pathway is Biosynthesis of secondary metabolites - Anoxybacillus sp. B7M1.
KEGG pathway anl01110

Modules complete in this genome
- Lysine biosynthesis, DAP aminotransferase pathway, aspartate => lysine (M00527)
- Valine/isoleucine biosynthesis, pyruvate => valine / 2-oxobutanoate => isoleucine (M00019)
- Cysteine biosynthesis, serine => cysteine (M00021)
- Shikimate pathway, phosphoenolpyruvate + erythrose-4P => chorismate (M00022)
- Riboflavin biosynthesis, plants and bacteria, GTP => riboflavin/FMN/FAD (M00125)
- C10-C20 isoprenoid biosynthesis, bacteria (M00364)
- Histidine biosynthesis, PRPP => histidine (M00026)
- Glyoxylate cycle (M00012)
- Menaquinone biosynthesis, chorismate (+ polyprenyl-PP) => menaquinol (M00116)
- Pantothenate biosynthesis, valine/L-aspartate => pantothenate (M00119)
- Threonine biosynthesis, aspartate => homoserine => threonine (M00018)
- C5 isoprenoid biosynthesis, non-mevalonate pathway (M00096)
- Leucine biosynthesis, 2-oxoisovalerate => 2-oxoisocaproate (M00432)
- Siroheme biosynthesis, glutamyl-tRNA => siroheme (M00846)
